L_acidophilus_La_14 (BioSystemsUM/lab_models): Cysteine Metabolism
Organism: an organism or community that the file does not name
4 reactions and 3 genes.
The model file names no subsystems; reactions are grouped by the subsystem or pathway that their identifiers have in BiGG, VMH, KEGG or MetaCyc, so a group may be only a fragment of its pathway.

reaction | equation | compartment | EC | gene rule | PMID
BPNT: 3',5'-bisphosphate nucleotidase | H2O + Adenosine 3,5-bisphosphate => AMP + Phosphate | cytoplasm | 3.1.3.7, 3.1.3.97 | LA14_0410 | -
SERAT: Serine O-acetyltransferase | Acetyl-CoA + L-Serine => O-Acetyl-L-serine + Coenzyme A | cytoplasm | 2.3.1.30 | LA14_1241 | -
CYSS_trdrd: Cysteine synthase, thioredoxin | O-Acetyl-L-serine + Reduced thioredoxin + Thiosulfate <=> Acetate + L-Cysteine + H+ + Sulfite + Oxidized thioredoxin | cytoplasm | 2.5.1.47, 2.5.1.49, 4.2.99.8 | LA14_1242 | -
CYSS: Cysteine synthase | O-Acetyl-L-serine + Hydrogen sulfide => Acetate + L-Cysteine + H+ | cytoplasm | 2.5.1.47, 2.5.1.65 | LA14_1242 | -

Genes: LA14_0410, LA14_1241, LA14_1242